A KEGG organism pathway
Organism: Palleronia sp. THAF1 (Prokaryotes > Bacteria > Alphaproteobacteria > Palleronia)
Derived from the reference map by orthology, which does not show that the pathway is active here.

## Reactions
  Bromoxynil => 3,5-Dibromo-4-hydroxybenzamide. Bromoxynil + H2O <=> 3,5-Dibromo-4-hydroxybenzamide (R07780, EC 4.2.1.84). Catalysed by nitrile hydratase subunit alpha: FIU81_02055; nitrile hydratase subunit beta: nthB (FIU81_02050).
  5-Fluoromuconolactone => 2-Maleylacetate. 5-Fluoromuconolactone + H2O <=> 2-Maleylacetate + Hydrofluoric acid (R08120, EC 3.1.1.45). Catalysed by carboxymethylenebutenolidase: clcD (FIU81_07205).
  4-Fluoromuconolactone => 2-Maleylacetate. 4-Fluoromuconolactone + H2O <=> 2-Maleylacetate + Hydrofluoric acid (R08121, EC 3.1.1.45). Catalysed by carboxymethylenebutenolidase: clcD.

Name of this pathway: Fluorobenzoate degradation - Palleronia sp. THAF1
KEGG pathway maru00364
Class: Metabolism > Xenobiotics biodegradation and metabolism
